AGORA2 Enterobacter lignolyticus G5: Alanine and aspartate metabolism
Organism: Enterobacter lignolyticus G5
10 reactions and 14 genes.

1. Alanine Racemase (ALAR), EC 5.1.1.1
   L-alanine <=> D-alanine  (cytosol)
   Genes: AO703_RS01375 or AO703_RS12225

2. D-alanine--D-alanine ligase (EC 6.3.2.4) (ALAALA)
   2 D-alanine + ATP => ADP + D-Alanyl-D-alanine + H+ + phosphate  (cytosol)

3. D-Amino acid dehydrogenase (DAAD), EC 1.4.99.1
   D-alanine + FAD + H2O => FADH2 + Ammonium + Pyruvate  (cytosol)
   Genes: AO703_RS12230

4. Argininosuccinate Lyase (ARGSL), EC 4.3.2.1
   N(omega)-(L-Arginino)succinate <=> L-arginine + Fumarate  (cytosol)
   Genes: AO703_RS00425

5. Argininosuccinate Synthase (ARGSS), EC 6.3.4.5
   L-aspartate + ATP + L-citrulline => AMP + N(omega)-(L-Arginino)succinate + H+ + Diphosphate  (cytosol)
   Genes: AO703_RS18830

6. Asparagine Synthase (Glutamine-Hydrolysing) (ASNS1), EC 6.3.5.4
   L-aspartate + ATP + L-glutamine + H2O => AMP + L-asparagine + L-glutamate + H+ + Diphosphate  (cytosol)
   Genes: AO703_RS06605

7. L-Asparagine Amidohydrolase / Cyanoamino Acid Metabolism / Nitrogen Metabolism Ec:3.5.1.1 Ec:3.5.1.38 (r0127)
   L-asparagine + H2O => L-aspartate + Ammonium  (cytosol)
   Genes: AO703_RS17590

8. asparagine synthetase (ASNS2), EC 6.3.1.1
   L-aspartate + ATP + Ammonium => AMP + L-asparagine + H+ + Diphosphate  (cytosol)
   Genes: AO703_RS21680

9. L-aspartase (ASPT), EC 4.3.1.1
   L-aspartate => Fumarate + Ammonium  (cytosol)
   Genes: AO703_RS01875

10. Aspartate Transaminase (ASPTA), EC 2.6.1.1
   2-Oxoglutarate + L-aspartate <=> L-glutamate + Oxaloacetate  (cytosol)
   Genes: AO703_RS05350 or AO703_RS07920 or AO703_RS11085 or AO703_RS16420 or AO703_RS05305

Genes: AO703_RS01375, AO703_RS12225, AO703_RS00425, AO703_RS18830, AO703_RS06605, AO703_RS21680, AO703_RS01875, AO703_RS05350, AO703_RS07920, AO703_RS11085, AO703_RS16420, AO703_RS05305, AO703_RS12230, AO703_RS17590